One subsystem of AGORA 1.03 Lactobacillus reuteri MM2-3, a genome-scale metabolic model of Lactobacillus reuteri MM2-3: 154 reactions and 19 genes.

1. 1,3-propanediol dehydrogenase, reversible
   3-Hydroxypropanal + H+ + NADH ⇌ Propane-1,3-diol + NAD+  (cytosol)
   Genes: 585517.3.peg.436

2. 14-methyl-hexa-decanoyl-ACP[acyl-carrier-protein] transferase
   14-methyl-hexa-decanoyl-ACP + CoA ⇌ acyl carrier protein + fa12coa,Anteiso-C17:0 CoA Anteisoheptadecanoyl-CoA  (cytosol)
   Genes: 585517.3.peg.898

3. 2-methylbutanoyl-CoA[acyl-carrier-protein] transferase
   2-methylbutanoyl-CoA(4-) + acyl carrier protein ⇌ 2-methylbutanoyl-ACP,2-methylbutyryl-ACP + CoA  (cytosol)
   Genes: 585517.3.peg.898

4. 12-methyl-tetra-decanoyl-ACP[acyl-carrier-protein] transferase
   12-methyl-tetra-decanoyl-ACP + CoA ⇌ acyl carrier protein + fa4coa,Anteiso-C15:0 CoA Anteisopentadecanoyl-CoA  (cytosol)
   Genes: 585517.3.peg.898

5. 2-methylpropionyl-CoA[acyl-carrier-protein] transferase
   acyl carrier protein + isobutyryl-CoA(4-) ⇌ 2-methylpropionyl-ACP,isobutyryl-ACP + CoA  (cytosol)
   Genes: 585517.3.peg.898

6. 14-methyl-pentadecanoyl-ACP[acyl-carrier-protein] transferase
   14-methyl-pentadecanoyl-ACP + CoA ⇌ acyl carrier protein + fa6coa,Iso-C16:0 CoA Isohexadecanoyl-CoA  (cytosol)
   Genes: 585517.3.peg.898

7. 15-methyl-hexa-decanoyl-ACP[acyl-carrier-protein] transferase
   15-methyl-hexa-decanoyl-ACP + CoA ⇌ acyl carrier protein + fa11coa, Iso-C17:0 CoA Isoheptadecanoyl-CoA  (cytosol)
   Genes: 585517.3.peg.898

8. 13-methyl-tetra-decanoyl-ACP[acyl-carrier-protein] transferase
   13-methyl-tetra-decanoyl-ACP + CoA ⇌ acyl carrier protein + fa3coa,Iso-C15:0 CoA Isopentadecanoyl-CoA  (cytosol)
   Genes: 585517.3.peg.898

9. 12-methyl-tridecanoyl-ACP[acyl-carrier-protein] transferase
   12-methyl-tridecanoyl-ACP + CoA ⇌ acyl carrier protein + fa1coa,Iso-C14:0 CoA Isotetradecanoyl-CoA  (cytosol)
   Genes: 585517.3.peg.898

10. 3-methylbutanoyl-CoA[acyl-carrier-protein] transferase
   acyl carrier protein + Isovaleryl-CoA ⇌ 3-methylbutanoyl-ACP,isovaleryl-ACP + CoA  (cytosol)
   Genes: 585517.3.peg.898

11. hexadecanoyl-ACP[acyl-carrier-protein] transferase
   CoA + Palmitoyl-ACP (n-C16:0ACP) ⇌ acyl carrier protein + Palmitoyl-CoA (n-C16:0CoA)  (cytosol)
   Genes: 585517.3.peg.898

12. stearyl-ACP[acyl-carrier-protein] transferase
   CoA + Octadecanoyl-ACP (n-C18:0ACP) ⇌ acyl carrier protein + Stearoyl-CoA (n-C18:0CoA)  (cytosol)
   Genes: 585517.3.peg.898

13. tetradecanoyl-ACP[acyl-carrier-protein] transferase
   CoA + Myristoyl-ACP (n-C14:0ACP) ⇌ acyl carrier protein + Tetradecanoyl-CoA (n-C14:0CoA)  (cytosol)
   Genes: 585517.3.peg.898

14. myristoyl-1-acylglycerol-3-phosphate O-acyltransferase
   1-tetradecanoyl-sn-glycerol 3-phosphate + Tetradecanoyl-CoA (n-C14:0CoA) → CoA + 1,2-ditetradecanoyl-sn-glycerol 3-phosphate  (cytosol)
   Genes: 585517.3.peg.1320

15. CDP-diacylglycerol synthetase (n-C14:0), EC 2.7.7.41
   CTP + H+ + 1,2-ditetradecanoyl-sn-glycerol 3-phosphate → CDP-1,2-ditetradecanoylglycerol + Diphosphate  (cytosol)
   Genes: 585517.3.peg.1329

16. Phosphatidylglycerol synthase (n-C14:0)
   CDP-1,2-ditetradecanoylglycerol + Glycerol 3-phosphate → CMP + H+ + Phosphatidylglycerophosphate (ditetradecanoyl, n-C14:0)  (cytosol)
   Genes: 585517.3.peg.976

17. phosphatidylglycerol phosphate phosphatase (n-C14:0)
   H2O + Phosphatidylglycerophosphate (ditetradecanoyl, n-C14:0) → Phosphatidylglycerol (ditetradecanoyl, n-C14:0) + phosphate  (cytosol)
   Genes: 585517.3.peg.1559

18. myristoyl-cardiolipin synthase
   2 Phosphatidylglycerol (ditetradecanoyl, n-C14:0) ⇌ cardiolipin (tetratetradecanoyl, n-C14:0) + Glycerol  (cytosol)
   Genes: 585517.3.peg.248 or 585517.3.peg.455

19. palmitoyl-cardiolipin synthase
   2 Phosphatidylglycerol (dihexadecanoyl, n-C16:0) ⇌ cardiolipin (tetrahexadecanoyl, n-C16:0) + Glycerol  (cytosol)
   Genes: 585517.3.peg.248 or 585517.3.peg.455

20. stearoyl-cardiolipin synthase
   2 Phosphatidylglycerol (dioctadecanoyl, n-C18:0) ⇌ cardiolipin (tetraoctadecanoyl, n-C18:0) + Glycerol  (cytosol)
   Genes: 585517.3.peg.248 or 585517.3.peg.455

21. anteisopentadecanoyl-cardiolipin synthase
   2 Phosphatidylglycerol (12-methyl-tetradecanoyl, anteiso-C15) ⇌ cardiolipin (12-methyl-tetradecanoyl, anteiso-C15) + Glycerol  (cytosol)
   Genes: 585517.3.peg.248 or 585517.3.peg.455

22. anteisoheptadecanoyl-cardiolipin synthase
   2 Phosphatidylglycerol (14-methyl-hexadecanoyl, anteiso-C17) ⇌ cardiolipin (14-methyl-hexadecanoyl, anteiso-C17) + Glycerol  (cytosol)
   Genes: 585517.3.peg.248 or 585517.3.peg.455

23. isotetradecanoyl-cardiolipin synthase
   2 Phosphatidylglycerol (12-methyltridecanoyl, iso-C14) ⇌ cardiolipin (12-methyl-tridecanoyl, iso-C14) + Glycerol  (cytosol)
   Genes: 585517.3.peg.248 or 585517.3.peg.455

24. isopentadecanoyl-cardiolipin synthase
   2 Phosphatidylglycerol (13-methyltetradecanoyl, iso-C15) ⇌ cardiolipin (13-methyl-tetradecanoyl, iso-C15) + Glycerol  (cytosol)
   Genes: 585517.3.peg.248 or 585517.3.peg.455

25. isohexadecanoyl-cardiolipin synthase
   2 Phosphatidylglycerol (14-methylpentadecanoyl, iso-C16) ⇌ cardiolipin (14-methyl-pentadecanoyl, iso-C16) + Glycerol  (cytosol)
   Genes: 585517.3.peg.248 or 585517.3.peg.455

26. isoheptadecanoyl-cardiolipin synthase
   2 Phosphatidylglycerol (15-methyl-hexadecanoyl, iso-C17) ⇌ cardiolipin (15-methyl-hexadecanoyl, iso-C17) + Glycerol  (cytosol)
   Genes: 585517.3.peg.248 or 585517.3.peg.455

27. Glycerol dehydrogenase, EC 1.1.1.6
   Glycerol + NAD+ → glycerone + H+ + NADH  (cytosol)
   Genes: 585517.3.peg.294

28. Glycerol Kinase, EC 2.7.1.30
   ATP + Glycerol → ADP + Glycerol 3-phosphate + H+  (cytosol)
   Genes: 585517.3.peg.1489

29. glycerol-3-phosphate acyltransferase (C12:0), EC 2.3.1.15
   Dodecanoyl-ACP (n-C12:0ACP) + Glycerol 3-phosphate → 1-acyl-sn-glycerol 3-phosphate(2-) + acyl carrier protein  (cytosol)
   Genes: 585517.3.peg.1420 and 585517.3.peg.1421 and 585517.3.peg.1811

30. 1-tetradecanoyl-sn-glycerol 3-phosphate O-acyltransferase (n-C12:0), EC 2.3.1.51
   1-acyl-sn-glycerol 3-phosphate(2-) + Dodecanoyl-ACP (n-C12:0ACP) → acyl carrier protein + 1,2-didodecanoyl-sn-glycerol 3-phosphate  (cytosol)
   Genes: 585517.3.peg.1320

31. CDP-diacylglycerol synthetase (n-C12:0), EC 2.7.7.41
   CTP + H+ + 1,2-didodecanoyl-sn-glycerol 3-phosphate → CDP-1,2-didodecanoylglycerol + Diphosphate  (cytosol)
   Genes: 585517.3.peg.1329

32. Phosphatidylglycerol synthase (n-C12:0), EC 2.7.8.5
   CDP-1,2-didodecanoylglycerol + Glycerol 3-phosphate → CMP + H+ + Phosphatidylglycerophosphate (didodecanoyl, n-C12:0)  (cytosol)
   Genes: 585517.3.peg.976

33. phosphatidylglycerol phosphate phosphatase (n-C14:0), EC 3.1.3.27
   H2O + Phosphatidylglycerophosphate (didodecanoyl, n-C12:0) → Phosphatidylglycerol (didodecanoyl, n-C12:0) + phosphate  (cytosol)
   Genes: 585517.3.peg.1559

34. Lysophospholipase L1 (2-acylglycerophosphotidate, n-C12:0)
   1-acyl-sn-glycerol 3-phosphate(2-) + H2O → laurate + Glycerol 3-phosphate + H+  (cytosol)
   Genes: 585517.3.peg.142

35. glycerol-3-phosphate acyltransferase (C14:0), EC 2.3.1.15
   Glycerol 3-phosphate + Myristoyl-ACP (n-C14:0ACP) → 1-tetradecanoyl-sn-glycerol 3-phosphate + acyl carrier protein  (cytosol)
   Genes: 585517.3.peg.1420 and 585517.3.peg.1421 and 585517.3.peg.1811

36. 1-tetradecanoyl-sn-glycerol 3-phosphate O-acyltransferase (n-C14:0), EC 2.3.1.51
   1-tetradecanoyl-sn-glycerol 3-phosphate + Myristoyl-ACP (n-C14:0ACP) → acyl carrier protein + 1,2-ditetradecanoyl-sn-glycerol 3-phosphate  (cytosol)
   Genes: 585517.3.peg.1320

37. Lysophospholipase L1 (2-acylglycerophosphotidate, n-C14:0)
   1-tetradecanoyl-sn-glycerol 3-phosphate + H2O → Glycerol 3-phosphate + H+ + tetradecanoate (n-C14:0)  (cytosol)
   Genes: 585517.3.peg.142

38. glycerol-3-phosphate acyltransferase (C14:1), EC 2.3.1.15
   Glycerol 3-phosphate + cis-tetradec-7-enoyl-[acyl-carrier protein] (n-C14:1) → 1-tetradec-7-enoyl-sn-glycerol 3-phosphate + acyl carrier protein  (cytosol)
   Genes: 585517.3.peg.1420 and 585517.3.peg.1421 and 585517.3.peg.1811

39. 1-tetradec-7-enoyl-sn-glycerol 3-phosphate O-acyltransferase (n-C14:1), EC 2.3.1.51
   1-tetradec-7-enoyl-sn-glycerol 3-phosphate + cis-tetradec-7-enoyl-[acyl-carrier protein] (n-C14:1) → acyl carrier protein + 1,2-ditetradec-7-enoyl-sn-glycerol 3-phosphate  (cytosol)
   Genes: 585517.3.peg.1320

40. CDP-diacylglycerol synthetase (n-C14:1), EC 2.7.7.41
   CTP + H+ + 1,2-ditetradec-7-enoyl-sn-glycerol 3-phosphate → CDP-1,2-ditetradec-7-enoylglycerol + Diphosphate  (cytosol)
   Genes: 585517.3.peg.1329

41. Phosphatidylglycerol synthase (n-C14:1)
   CDP-1,2-ditetradec-7-enoylglycerol + Glycerol 3-phosphate → CMP + H+ + Phosphatidylglycerophosphate (ditetradec-7-enoyl, n-C14:1)  (cytosol)
   Genes: 585517.3.peg.976

42. phosphatidylglycerol phosphate phosphatase (n-C14:1)
   H2O + Phosphatidylglycerophosphate (ditetradec-7-enoyl, n-C14:1) → Phosphatidylglycerol (ditetradec-7-enoyl, n-C14:1) + phosphate  (cytosol)
   Genes: 585517.3.peg.1559

43. Lysophospholipase L1 (2-acylglycerophosphotidate, n-C14:1)
   1-tetradec-7-enoyl-sn-glycerol 3-phosphate + H2O → Glycerol 3-phosphate + H+ + tetradecenoate (n-C14:1)  (cytosol)
   Genes: 585517.3.peg.142

44. glycerol-3-phosphate acyltransferase (C16:0), EC 2.3.1.15
   Glycerol 3-phosphate + Palmitoyl-ACP (n-C16:0ACP) → 1-hexadecanoyl-sn-glycerol 3-phosphate + acyl carrier protein  (cytosol)
   Genes: 585517.3.peg.1420 and 585517.3.peg.1421 and 585517.3.peg.1811

45. palmitoyl-1-acylglycerol-3-phosphate O-acyltransferase
   1-hexadecanoyl-sn-glycerol 3-phosphate + Palmitoyl-CoA (n-C16:0CoA) → CoA + 1,2-dihexadecanoyl-sn-glycerol 3-phosphate  (cytosol)
   Genes: 585517.3.peg.1320

46. CDP-diacylglycerol synthetase (n-C16:0), EC 2.7.7.41
   CTP + H+ + 1,2-dihexadecanoyl-sn-glycerol 3-phosphate → CDP-1,2-dihexadecanoylglycerol + Diphosphate  (cytosol)
   Genes: 585517.3.peg.1329

47. Phosphatidylglycerol synthase (n-C16:0), EC 2.7.8.5
   CDP-1,2-dihexadecanoylglycerol + Glycerol 3-phosphate → CMP + H+ + Phosphatidylglycerophosphate (dihexadecanoyl, n-C16:0)  (cytosol)
   Genes: 585517.3.peg.976

48. phosphatidylglycerol phosphate phosphatase (n-C16:0), EC 3.1.3.27
   H2O + Phosphatidylglycerophosphate (dihexadecanoyl, n-C16:0) → Phosphatidylglycerol (dihexadecanoyl, n-C16:0) + phosphate  (cytosol)
   Genes: 585517.3.peg.1559

49. 1-hexadecanoyl-sn-glycerol 3-phosphate O-acyltransferase (n-C16:0), EC 2.3.1.51
   1-hexadecanoyl-sn-glycerol 3-phosphate + Palmitoyl-ACP (n-C16:0ACP) → acyl carrier protein + 1,2-dihexadecanoyl-sn-glycerol 3-phosphate  (cytosol)
   Genes: 585517.3.peg.1320

50. Lysophospholipase L1 (2-acylglycerophosphotidate, n-C16:0)
   1-hexadecanoyl-sn-glycerol 3-phosphate + H2O → Glycerol 3-phosphate + H+ + Hexadecanoate (n-C16:0)  (cytosol)
   Genes: 585517.3.peg.142

51. glycerol-3-phosphate acyltransferase (C16:1), EC 2.3.1.15
   Glycerol 3-phosphate + cis-hexadec-9-enoyl-[acyl-carrier protein] (n-C16:1) → 1-hexadec-9-enoyl-sn-glycerol 3-phosphate + acyl carrier protein  (cytosol)
   Genes: 585517.3.peg.1420 and 585517.3.peg.1421 and 585517.3.peg.1811

52. 1-hexadec-7-enoyl-sn-glycerol 3-phosphate O-acyltransferase (n-C16:1), EC 2.3.1.51
   1-hexadec-9-enoyl-sn-glycerol 3-phosphate + cis-hexadec-9-enoyl-[acyl-carrier protein] (n-C16:1) → acyl carrier protein + 1,2-dihexadec-9-enoyl-sn-glycerol 3-phosphate  (cytosol)
   Genes: 585517.3.peg.1320

53. CDP-diacylglycerol synthetase (n-C16:1), EC 2.7.7.41
   CTP + H+ + 1,2-dihexadec-9-enoyl-sn-glycerol 3-phosphate → CDP-1,2-dihexadec-9-enoylglycerol + Diphosphate  (cytosol)
   Genes: 585517.3.peg.1329

54. Phosphatidylglycerol synthase (n-C16:1), EC 2.7.8.5
   CDP-1,2-dihexadec-9-enoylglycerol + Glycerol 3-phosphate → CMP + H+ + Phosphatidylglycerophosphate (dihexadec-9-enoyl, n-C16:1)  (cytosol)
   Genes: 585517.3.peg.976

55. phosphatidylglycerol phosphate phosphatase (n-C16:1), EC 3.1.3.27
   H2O + Phosphatidylglycerophosphate (dihexadec-9-enoyl, n-C16:1) → Phosphatidylglycerol (dihexadec-9-enoyl, n-C16:1) + phosphate  (cytosol)
   Genes: 585517.3.peg.1559

56. Lysophospholipase L1 (2-acylglycerophosphotidate, n-C16:1)
   1-hexadec-9-enoyl-sn-glycerol 3-phosphate + H2O → Glycerol 3-phosphate + H+ + Hexadecenoate (n-C16:1)  (cytosol)
   Genes: 585517.3.peg.142

57. glycerol-3-phosphate acyltransferase (C18:0), EC 2.3.1.15
   Glycerol 3-phosphate + Octadecanoyl-ACP (n-C18:0ACP) → 1-octadecanoyl-sn-glycerol 3-phosphate + acyl carrier protein  (cytosol)
   Genes: 585517.3.peg.1420 and 585517.3.peg.1421 and 585517.3.peg.1811

58. stearoyl-1-acylglycerol-3-phosphate O-acyltransferase
   1-octadecanoyl-sn-glycerol 3-phosphate + Stearoyl-CoA (n-C18:0CoA) → CoA + 1,2-dioctadecanoyl-sn-glycerol 3-phosphate  (cytosol)
   Genes: 585517.3.peg.1320

59. CDP-diacylglycerol synthetase (n-C18:0), EC 2.7.7.41
   CTP + H+ + 1,2-dioctadecanoyl-sn-glycerol 3-phosphate → CDP-1,2-dioctadecanoylglycerol + Diphosphate  (cytosol)
   Genes: 585517.3.peg.1329

60. Phosphatidylglycerol synthase (n-C18:0), EC 2.7.8.5
   CDP-1,2-dioctadecanoylglycerol + Glycerol 3-phosphate → CMP + H+ + Phosphatidylglycerophosphate (dioctadecanoyl, n-C18:0)  (cytosol)
   Genes: 585517.3.peg.976

61. phosphatidylglycerol phosphate phosphatase (n-C18:0), EC 3.1.3.27
   H2O + Phosphatidylglycerophosphate (dioctadecanoyl, n-C18:0) → Phosphatidylglycerol (dioctadecanoyl, n-C18:0) + phosphate  (cytosol)
   Genes: 585517.3.peg.1559

62. 1-octadecanoyl-sn-glycerol 3-phosphate O-acyltransferase (n-C18:0), EC 2.3.1.51
   1-octadecanoyl-sn-glycerol 3-phosphate + Octadecanoyl-ACP (n-C18:0ACP) → acyl carrier protein + 1,2-dioctadecanoyl-sn-glycerol 3-phosphate  (cytosol)
   Genes: 585517.3.peg.1320

63. Lysophospholipase L1 (2-acylglycerophosphotidate, n-C18:0)
   1-octadecanoyl-sn-glycerol 3-phosphate + H2O → Glycerol 3-phosphate + H+ + octadecanoate (n-C18:0)  (cytosol)
   Genes: 585517.3.peg.142

64. glycerol-3-phosphate acyltransferase (C18:1), EC 2.3.1.15
   Glycerol 3-phosphate + cis-octadec-11-enoyl-[acyl-carrier protein] (n-C18:1) → 1-octadec-11-enoyl-sn-glycerol 3-phosphate + acyl carrier protein  (cytosol)
   Genes: 585517.3.peg.1420 and 585517.3.peg.1421 and 585517.3.peg.1811

65. 1-octadec-7-enoyl-sn-glycerol 3-phosphate O-acyltransferase (n-C18:1), EC 2.3.1.51
   1-octadec-11-enoyl-sn-glycerol 3-phosphate + cis-octadec-11-enoyl-[acyl-carrier protein] (n-C18:1) → acyl carrier protein + 1,2-dioctadec-11-enoyl-sn-glycerol 3-phosphate  (cytosol)
   Genes: 585517.3.peg.1320

66. CDP-diacylglycerol synthetase (n-C18:1), EC 2.7.7.41
   CTP + H+ + 1,2-dioctadec-11-enoyl-sn-glycerol 3-phosphate → CDP-1,2-dioctadec-11-enoylglycerol + Diphosphate  (cytosol)
   Genes: 585517.3.peg.1329

67. Phosphatidylglycerol synthase (n-C18:1), EC 2.7.8.5
   CDP-1,2-dioctadec-11-enoylglycerol + Glycerol 3-phosphate → CMP + H+ + Phosphatidylglycerophosphate (dioctadec-11-enoyl, n-C18:1)  (cytosol)
   Genes: 585517.3.peg.976

68. phosphatidylglycerol phosphate phosphatase (n-C18:1), EC 3.1.3.27
   H2O + Phosphatidylglycerophosphate (dioctadec-11-enoyl, n-C18:1) → Phosphatidylglycerol (dioctadec-11-enoyl, n-C18:1) + phosphate  (cytosol)
   Genes: 585517.3.peg.1559

69. Lysophospholipase L1 (2-acylglycerophosphotidate, n-C18:1)
   1-octadec-11-enoyl-sn-glycerol 3-phosphate + H2O → Glycerol 3-phosphate + H+ + octadecenoate (n-C18:1)  (cytosol)
   Genes: 585517.3.peg.142

70. anteisopentadecanoyl-glycerol-3-phosphate O-acyltransferase
   fa4coa,Anteiso-C15:0 CoA Anteisopentadecanoyl-CoA + Glycerol 3-phosphate + H+ → 1-anteisopentadecanoyl-sn-glycerol 3-phosphate (12-methyl-tetradecanoyl, anteiso-C15) + CoA  (cytosol)
   Genes: 585517.3.peg.1420 and 585517.3.peg.1421 and 585517.3.peg.1811

71. anteisopentadecanoyl-1-acylglycerol-3-phosphate O-acyltransferase
   1-anteisopentadecanoyl-sn-glycerol 3-phosphate (12-methyl-tetradecanoyl, anteiso-C15) + fa4coa,Anteiso-C15:0 CoA Anteisopentadecanoyl-CoA → CoA + H+ + 1,2-dianteisopentadecanoyl-sn-glycerol 3-phosphate (12-methyl-tetradecanoyl, anteiso-C15)  (cytosol)
   Genes: 585517.3.peg.1320

72. anteisopentadecanoyl-phosphatidate cytidylyltransferase
   CTP + H+ + 1,2-dianteisopentadecanoyl-sn-glycerol 3-phosphate (12-methyl-tetradecanoyl, anteiso-C15) → CDP-1,2-dianteisopentadecanoylglycerol (12-methyl-tetradecanoyl, anteiso-C15) + Diphosphate  (cytosol)
   Genes: 585517.3.peg.1329

73. anteisopentadecanoyl-CDPdiacylglycerolsn-glycerol-3-phosphate 3-phosphatidyltransferase
   CDP-1,2-dianteisopentadecanoylglycerol (12-methyl-tetradecanoyl, anteiso-C15) + Glycerol 3-phosphate → CMP + H+ + Phosphatidylglycerophosphate (12-methyl-tetradecanoyl, anteiso-C15)  (cytosol)
   Genes: 585517.3.peg.976

74. anteisopentadecanoyl-Phosphatidylglycerophosphate phosphohydrolase
   H2O + Phosphatidylglycerophosphate (12-methyl-tetradecanoyl, anteiso-C15) → Phosphatidylglycerol (12-methyl-tetradecanoyl, anteiso-C15) + phosphate  (cytosol)
   Genes: 585517.3.peg.1559

75. anteisoheptadecanoyl-glycerol-3-phosphate O-acyltransferase
   fa12coa,Anteiso-C17:0 CoA Anteisoheptadecanoyl-CoA + Glycerol 3-phosphate → 1-anteisoheptadecanoyl-sn-glycerol 3-phosphate (14-methyl-hexadecanoyl, anteiso-C17) + CoA  (cytosol)
   Genes: 585517.3.peg.1420 and 585517.3.peg.1421 and 585517.3.peg.1811

76. anteisoheptadecanoyl-1-acylglycerol-3-phosphate O-acyltransferase
   1-anteisoheptadecanoyl-sn-glycerol 3-phosphate (14-methyl-hexadecanoyl, anteiso-C17) + fa12coa,Anteiso-C17:0 CoA Anteisoheptadecanoyl-CoA → CoA + 1,2-dianteisoheptadecanoyl-sn-glycerol 3-phosphate (14-methyl-hexadecanoyl, anteiso-C17)  (cytosol)
   Genes: 585517.3.peg.1320

77. anteisoheptadecanoyl-phosphatidate cytidylyltransferase
   CTP + H+ + 1,2-dianteisoheptadecanoyl-sn-glycerol 3-phosphate (14-methyl-hexadecanoyl, anteiso-C17) → CDP-1,2-dianteisoheptadecanoylglycerol (14-methyl-hexadecanoyl, anteiso-C17) + Diphosphate  (cytosol)
   Genes: 585517.3.peg.1329

78. anteisoheptadecanoyl-CDPdiacylglycerolsn-glycerol-3-phosphate 3-phosphatidyltransferase
   CDP-1,2-dianteisoheptadecanoylglycerol (14-methyl-hexadecanoyl, anteiso-C17) + Glycerol 3-phosphate → CMP + H+ + Phosphatidylglycerophosphate (14-methyl-hexadecanoyl, anteiso-C17)  (cytosol)
   Genes: 585517.3.peg.976

79. anteisoheptadecanoyl-Phosphatidylglycerophosphate phosphohydrolase
   H2O + Phosphatidylglycerophosphate (14-methyl-hexadecanoyl, anteiso-C17) → Phosphatidylglycerol (14-methyl-hexadecanoyl, anteiso-C17) + phosphate  (cytosol)
   Genes: 585517.3.peg.1559

80. isotetradecanoyl-glycerol-3-phosphate O-acyltransferase
   Glycerol 3-phosphate + H+ + fa1coa,Iso-C14:0 CoA Isotetradecanoyl-CoA → 1-isotetradecanoyl-sn-glycerol 3-phosphate (12-methyl-tridecanoyl, iso-C14) + CoA  (cytosol)
   Genes: 585517.3.peg.1420 and 585517.3.peg.1421 and 585517.3.peg.1811

81. isotetradecanoyl-1-acylglycerol-3-phosphate O-acyltransferase
   1-isotetradecanoyl-sn-glycerol 3-phosphate (12-methyl-tridecanoyl, iso-C14) + fa1coa,Iso-C14:0 CoA Isotetradecanoyl-CoA → CoA + H+ + 1,2-diisotetradecanoyl-sn-glycerol 3-phosphate (12-methyl-tridecanoyl, iso-C14)  (cytosol)
   Genes: 585517.3.peg.1320

82. isotetradecanoyl-phosphatidate cytidylyltransferase
   CTP + H+ + 1,2-diisotetradecanoyl-sn-glycerol 3-phosphate (12-methyl-tridecanoyl, iso-C14) → CDP-1,2-diisotetradecanoylglycerol (12-methyl-tridecanoyl, iso-C14) + Diphosphate  (cytosol)
   Genes: 585517.3.peg.1329

83. isotetradecanoyl-CDPdiacylglycerolsn-glycerol-3-phosphate 3-phosphatidyltransferase
   CDP-1,2-diisotetradecanoylglycerol (12-methyl-tridecanoyl, iso-C14) + Glycerol 3-phosphate → CMP + H+ + Phosphatidylglycerophosphate (12-methyltridecanoyl, iso-C14)  (cytosol)
   Genes: 585517.3.peg.976

84. isotetradecanoyl-Phosphatidylglycerophosphate phosphohydrolase
   H2O + Phosphatidylglycerophosphate (12-methyltridecanoyl, iso-C14) → Phosphatidylglycerol (12-methyltridecanoyl, iso-C14) + phosphate  (cytosol)
   Genes: 585517.3.peg.1559

85. isopentadecanoyl-glycerol-3-phosphate O-acyltransferase
   Glycerol 3-phosphate + H+ + fa3coa,Iso-C15:0 CoA Isopentadecanoyl-CoA → 1-isopentadecanoyl-sn-glycerol 3-phosphate (13-methyl-tetradecanoyl, iso-C15) + CoA  (cytosol)
   Genes: 585517.3.peg.1420 and 585517.3.peg.1421 and 585517.3.peg.1811

86. isopentadecanoyl-1-acylglycerol-3-phosphate O-acyltransferase
   1-isopentadecanoyl-sn-glycerol 3-phosphate (13-methyl-tetradecanoyl, iso-C15) + fa3coa,Iso-C15:0 CoA Isopentadecanoyl-CoA → CoA + H+ + 1,2-diisopentadecanoyl-sn-glycerol 3-phosphate (13-methyl-tetradecanoyl, iso-C15)  (cytosol)
   Genes: 585517.3.peg.1320

87. isopentadecanoyl-phosphatidate cytidylyltransferase
   CTP + H+ + 1,2-diisopentadecanoyl-sn-glycerol 3-phosphate (13-methyl-tetradecanoyl, iso-C15) → CDP-1,2-diisopentadecanoylglycerol (13-methyl-tetradecanoyl, iso-C15) + Diphosphate  (cytosol)
   Genes: 585517.3.peg.1329

88. isopentadecanoyl-CDPdiacylglycerolsn-glycerol-3-phosphate 3-phosphatidyltransferase
   CDP-1,2-diisopentadecanoylglycerol (13-methyl-tetradecanoyl, iso-C15) + Glycerol 3-phosphate → CMP + H+ + Phosphatidylglycerophosphate (13-methyltetradecanoyl, iso-C15)  (cytosol)
   Genes: 585517.3.peg.976

89. isopentadecanoyl-Phosphatidylglycerophosphate phosphohydrolase
   H2O + Phosphatidylglycerophosphate (13-methyltetradecanoyl, iso-C15) → Phosphatidylglycerol (13-methyltetradecanoyl, iso-C15) + phosphate  (cytosol)
   Genes: 585517.3.peg.1559

90. isohexadecanoyl-glycerol-3-phosphate O-acyltransferase
   Glycerol 3-phosphate + H+ + fa6coa,Iso-C16:0 CoA Isohexadecanoyl-CoA → 1-isohexadecanoyl-sn-glycerol 3-phosphate (14-methyl-pentadecanoyl, iso-C16) + CoA  (cytosol)
   Genes: 585517.3.peg.1420 and 585517.3.peg.1421 and 585517.3.peg.1811

91. isohexadecanoyl-1-acylglycerol-3-phosphate O-acyltransferase
   1-isohexadecanoyl-sn-glycerol 3-phosphate (14-methyl-pentadecanoyl, iso-C16) + fa6coa,Iso-C16:0 CoA Isohexadecanoyl-CoA → CoA + H+ + 1,2-diisohexadecanoyl-sn-glycerol 3-phosphate (14-methyl-pentadecanoyl, iso-C16)  (cytosol)
   Genes: 585517.3.peg.1320

92. isohexadecanoyl-phosphatidate cytidylyltransferase
   CTP + H+ + 1,2-diisohexadecanoyl-sn-glycerol 3-phosphate (14-methyl-pentadecanoyl, iso-C16) → CDP-1,2-diisohexadecanoylglycerol (14-methyl-pentadecanoyl, iso-C16) + Diphosphate  (cytosol)
   Genes: 585517.3.peg.1329

93. isohexadecanoyl-CDPdiacylglycerolsn-glycerol-3-phosphate 3-phosphatidyltransferase
   CDP-1,2-diisohexadecanoylglycerol (14-methyl-pentadecanoyl, iso-C16) + Glycerol 3-phosphate → CMP + H+ + Phosphatidylglycerophosphate (14-methylpentadecanoyl, iso-C16)  (cytosol)
   Genes: 585517.3.peg.976

94. isohexadecanoyl-Phosphatidylglycerophosphate phosphohydrolase
   H2O + Phosphatidylglycerophosphate (14-methylpentadecanoyl, iso-C16) → Phosphatidylglycerol (14-methylpentadecanoyl, iso-C16) + phosphate  (cytosol)
   Genes: 585517.3.peg.1559

95. isoheptadecanoyl-glycerol-3-phosphate O-acyltransferase
   Glycerol 3-phosphate + fa11coa, Iso-C17:0 CoA Isoheptadecanoyl-CoA → 1-isoheptadecanoyl-sn-glycerol 3-phosphate (15-methyl-hexadecanoyl, iso-C17) + CoA  (cytosol)
   Genes: 585517.3.peg.1420 and 585517.3.peg.1421 and 585517.3.peg.1811

96. isoheptadecanoyl-1-acylglycerol-3-phosphate O-acyltransferase
   1-isoheptadecanoyl-sn-glycerol 3-phosphate (15-methyl-hexadecanoyl, iso-C17) + fa11coa, Iso-C17:0 CoA Isoheptadecanoyl-CoA → CoA + 1,2-diisoheptadecanoyl-sn-glycerol 3-phosphate (15-methyl-hexadecanoyl, iso-C17)  (cytosol)
   Genes: 585517.3.peg.1320

97. isoheptadecanoyl-phosphatidate cytidylyltransferase
   CTP + H+ + 1,2-diisoheptadecanoyl-sn-glycerol 3-phosphate (15-methyl-hexadecanoyl, iso-C17) → CDP-1,2-diisoheptadecanoylglycerol (15-methyl-hexadecanoyl, iso-C17) + Diphosphate  (cytosol)
   Genes: 585517.3.peg.1329

98. isoheptadecanoyl-CDPdiacylglycerolsn-glycerol-3-phosphate 3-phosphatidyltransferase
   CDP-1,2-diisoheptadecanoylglycerol (15-methyl-hexadecanoyl, iso-C17) + Glycerol 3-phosphate → CMP + H+ + Phosphatidylglycerophosphate (15-methyl-hexadecanoyl, iso-C17)  (cytosol)
   Genes: 585517.3.peg.976

99. isoheptadecanoyl-Phosphatidylglycerophosphate phosphohydrolase
   H2O + Phosphatidylglycerophosphate (15-methyl-hexadecanoyl, iso-C17) → Phosphatidylglycerol (15-methyl-hexadecanoyl, iso-C17) + phosphate  (cytosol)
   Genes: 585517.3.peg.1559

100. Glycerol-3-Phosphate Dehydrogenase (NAD), EC 1.1.1.8, 1.1.1.94
   Glycerol 3-phosphate + NAD+ ⇌ Dihydroxyacetone phosphate + H+ + NADH  (cytosol)
   Genes: 585517.3.peg.1202

101. Alkaline Phosphatase, EC 3.1.3, 3.1.3.1, 3.1.3.2
   Dihydroxyacetone phosphate + H2O → glycerone + phosphate  (cytosol)
   Genes: 585517.3.peg.228

102. glycerol-3-phosphate dehydrogenase (NADP), EC 1.1.1.94
   Glycerol 3-phosphate + NADP+ ⇌ Dihydroxyacetone phosphate + H+ + NADPH  (cytosol)
   Genes: 585517.3.peg.1202

103. apolipoprotein N acyl transferase
   Acetyl-CoA + H2O + 2,3,4,5-Tetrahydrodipicolinate ⇌ N Acetyl L 2 amino 6 oxopimelate + CoA  (cytosol)
   Genes: 585517.3.peg.1257

104. diacylglycerol kinase (n-C12:0)
   1,2-Diacyl-sn-glycerol (didodecanoyl, n-C12:0) + ATP → ADP + H+ + 1,2-didodecanoyl-sn-glycerol 3-phosphate  (cytosol)
   Genes: 585517.3.peg.1377

105. diacylglycerol kinase (n-C14:0)
   1,2-Diacyl-sn-glycerol (ditetradecanoyl, n-C14:0) + ATP → ADP + H+ + 1,2-ditetradecanoyl-sn-glycerol 3-phosphate  (cytosol)
   Genes: 585517.3.peg.1377

106. diacylglycerol kinase (n-C14:1)
   1,2-Diacyl-sn-glycerol (ditetradec-7-enoyl, n-C14:1) + ATP → ADP + H+ + 1,2-ditetradec-7-enoyl-sn-glycerol 3-phosphate  (cytosol)
   Genes: 585517.3.peg.1377

107. diacylglycerol kinase (n-C16:0), EC 2.7.1.107
   1,2-Diacyl-sn-glycerol (dihexadecanoyl, n-C16:0) + ATP → ADP + H+ + 1,2-dihexadecanoyl-sn-glycerol 3-phosphate  (cytosol)
   Genes: 585517.3.peg.1377

108. diacylglycerol kinase (n-C16:1)
   1,2-Diacyl-sn-glycerol (dihexadec-9-enoyl, n-C16:1) + ATP → ADP + H+ + 1,2-dihexadec-9-enoyl-sn-glycerol 3-phosphate  (cytosol)
   Genes: 585517.3.peg.1377

109. diacylglycerol kinase (n-C18:0)
   1,2-Diacyl-sn-glycerol (dioctadecanoyl, n-C18:0) + ATP → ADP + H+ + 1,2-dioctadecanoyl-sn-glycerol 3-phosphate  (cytosol)
   Genes: 585517.3.peg.1377

110. diacylglycerol kinase (n-C18:1)
   1,2-Diacyl-sn-glycerol (dioctadec-11-enoyl, n-C18:1) + ATP → ADP + H+ + 1,2-dioctadec-11-enoyl-sn-glycerol 3-phosphate  (cytosol)
   Genes: 585517.3.peg.1377

111. Glycerophosphodiester Phosphodiesterase (Glycerophosphocholine), EC 3.1.4.2, 3.1.4.46
   sn-Glycero-3-phosphocholine + H2O → Choline + Glycerol 3-phosphate + H+  (cytosol)
   Genes: 585517.3.peg.471

112. anteisoheptadecanoyl-Diacylglycerol kinase
   1,2-Dianteisoheptadecanoyl-sn-glycerol + ATP → ADP + H+ + 1,2-dianteisoheptadecanoyl-sn-glycerol 3-phosphate (14-methyl-hexadecanoyl, anteiso-C17)  (cytosol)
   Genes: 585517.3.peg.1377

113. anteisopentadecanoyl-Diacylglycerol kinase
   1,2-Dianteisopentadecanoyl-sn-glycerol + ATP → ADP + H+ + 1,2-dianteisopentadecanoyl-sn-glycerol 3-phosphate (12-methyl-tetradecanoyl, anteiso-C15)  (cytosol)
   Genes: 585517.3.peg.1377

114. isoheptadecanoyl-Diacylglycerol kinase
   1,2-Diisoheptadecanoyl-sn-glycerol + ATP → ADP + H+ + 1,2-diisoheptadecanoyl-sn-glycerol 3-phosphate (15-methyl-hexadecanoyl, iso-C17)  (cytosol)
   Genes: 585517.3.peg.1377

115. isohexadecanoyl-Diacylglycerol kinase
   1,2-Diisohexadecanoyl-sn-glycerol + ATP → ADP + H+ + 1,2-diisohexadecanoyl-sn-glycerol 3-phosphate (14-methyl-pentadecanoyl, iso-C16)  (cytosol)
   Genes: 585517.3.peg.1377

116. isopentadecanoyl-Diacylglycerol kinase
   1,2-Diisopentadecanoyl-sn-glycerol + ATP → ADP + H+ + 1,2-diisopentadecanoyl-sn-glycerol 3-phosphate (13-methyl-tetradecanoyl, iso-C15)  (cytosol)
   Genes: 585517.3.peg.1377

117. isotetradecanoyl-Diacylglycerol kinase
   1,2-Diisotetradecanoyl-sn-glycerol + ATP → ADP + H+ + 1,2-diisotetradecanoyl-sn-glycerol 3-phosphate (12-methyl-tridecanoyl, iso-C14)  (cytosol)
   Genes: 585517.3.peg.1377

118. Lysophospholipase L1 (2-acylglycerophosphoethanolamine, n-C12:0)
   1-Acyl-sn-glycero-3-phosphoethanolamine (n-C12:0) + H2O → laurate + sn-Glycero-3-phosphoethanolamine + H+  (cytosol)
   Genes: 585517.3.peg.142

119. Glycerophosphodiester phosphodiesterase (Glycerophosphoethanolamine), EC 3.1.4.2, 3.1.4.46
   sn-Glycero-3-phosphoethanolamine + H2O → Ethanolamine + Glycerol 3-phosphate + H+  (cytosol)
   Genes: 585517.3.peg.471

120. Lysophospholipase L1 (2-acylglycerophosphoethanolamine, n-C14:0)
   1-Acyl-sn-glycero-3-phosphoethanolamine (n-C14:0) + H2O → sn-Glycero-3-phosphoethanolamine + H+ + tetradecanoate (n-C14:0)  (cytosol)
   Genes: 585517.3.peg.142

121. Lysophospholipase L1 (2-acylglycerophosphoethanolamine, n-C14:1)
   1-Acyl-sn-glycero-3-phosphoethanolamine (n-C14:1) + H2O → sn-Glycero-3-phosphoethanolamine + H+ + tetradecenoate (n-C14:1)  (cytosol)
   Genes: 585517.3.peg.142

122. Lysophospholipase L1 (2-acylglycerophosphoethanolamine, n-C16:0)
   1-Acyl-sn-glycero-3-phosphoethanolamine (n-C16:0) + H2O → sn-Glycero-3-phosphoethanolamine + H+ + Hexadecanoate (n-C16:0)  (cytosol)
   Genes: 585517.3.peg.142

123. Lysophospholipase L1 (2-acylglycerophosphoethanolamine, n-C16:1)
   1-Acyl-sn-glycero-3-phosphoethanolamine (n-C16:1) + H2O → sn-Glycero-3-phosphoethanolamine + H+ + Hexadecenoate (n-C16:1)  (cytosol)
   Genes: 585517.3.peg.142

124. Lysophospholipase L1 (2-acylglycerophosphoethanolamine, n-C18:0)
   1-Acyl-sn-glycero-3-phosphoethanolamine (n-C18:0) + H2O → sn-Glycero-3-phosphoethanolamine + H+ + octadecanoate (n-C18:0)  (cytosol)
   Genes: 585517.3.peg.142

125. Lysophospholipase L1 (2-acylglycerophosphoethanolamine, n-C18:1)
   1-Acyl-sn-glycero-3-phosphoethanolamine (n-C18:1) + H2O → sn-Glycero-3-phosphoethanolamine + H+ + octadecenoate (n-C18:1)  (cytosol)
   Genes: 585517.3.peg.142

126. Lysophospholipase L1 (2-acylglycerophosphoglycerol, n-C12:0)
   1-Acyl-sn-glycero-3-phosphoglycerol (n-C12:0) + H2O → laurate + Glycerophosphoglycerol + H+  (cytosol)
   Genes: 585517.3.peg.142

127. Glycerophosphodiester phosphodiesterase (Glycerophosphoglycerol), EC 3.1.4.46
   Glycerophosphoglycerol + H2O → Glycerol 3-phosphate + Glycerol + H+  (cytosol)
   Genes: 585517.3.peg.471

128. Lysophospholipase L1 (2-acylglycerophosphoglycerol, n-C14:0)
   1-Acyl-sn-glycero-3-phosphoglycerol (n-C14:0) + H2O → Glycerophosphoglycerol + H+ + tetradecanoate (n-C14:0)  (cytosol)
   Genes: 585517.3.peg.142

129. Lysophospholipase L1 (2-acylglycerophosphoglycerol, n-C14:1)
   1-Acyl-sn-glycero-3-phosphoglycerol (n-C14:1) + H2O → Glycerophosphoglycerol + H+ + tetradecenoate (n-C14:1)  (cytosol)
   Genes: 585517.3.peg.142

130. Lysophospholipase L1 (2-acylglycerophosphoglycerol, n-C16:0)
   1-Acyl-sn-glycero-3-phosphoglycerol (n-C16:0) + H2O → Glycerophosphoglycerol + H+ + Hexadecanoate (n-C16:0)  (cytosol)
   Genes: 585517.3.peg.142

131. Lysophospholipase L1 (2-acylglycerophosphoglycerol, n-C16:1)
   1-Acyl-sn-glycero-3-phosphoglycerol (n-C16:1) + H2O → Glycerophosphoglycerol + H+ + Hexadecenoate (n-C16:1)  (cytosol)
   Genes: 585517.3.peg.142

132. Lysophospholipase L1 (2-acylglycerophosphoglycerol, n-C18:0)
   1-Acyl-sn-glycero-3-phosphoglycerol (n-C18:0) + H2O → Glycerophosphoglycerol + H+ + octadecanoate (n-C18:0)  (cytosol)
   Genes: 585517.3.peg.142

133. Lysophospholipase L1 (2-acylglycerophosphoglycerol, n-C18:1)
   1-Acyl-sn-glycero-3-phosphoglycerol (n-C18:1) + H2O → Glycerophosphoglycerol + H+ + octadecenoate (n-C18:1)  (cytosol)
   Genes: 585517.3.peg.142

134. Lysophospholipase L2 (2-acylglycerophosphotidate, n-C12:0), EC 3.1.1.5
   2-dodecanoyl-sn-glycerol 3-phosphate + H2O → laurate + Glycerol 3-phosphate + 2 H+  (cytosol)
   Genes: 585517.3.peg.142

135. Lysophospholipase L2 (2-acylglycerophosphotidate, n-C14:0), EC 3.1.1.5
   2-tetradecanoyl-sn-glycerol 3-phosphate + H2O → Glycerol 3-phosphate + 2 H+ + tetradecanoate (n-C14:0)  (cytosol)
   Genes: 585517.3.peg.142

136. Lysophospholipase L2 (2-acylglycerophosphotidate, n-C14:1), EC 3.1.1.5
   2-tetradec-7-enoyl-sn-glycerol 3-phosphate + H2O → Glycerol 3-phosphate + 2 H+ + tetradecenoate (n-C14:1)  (cytosol)
   Genes: 585517.3.peg.142

137. Lysophospholipase L2 (2-acylglycerophosphotidate, n-C16:0), EC 3.1.1.5
   2-hexadecanoyl-sn-glycerol 3-phosphate + H2O → Glycerol 3-phosphate + 2 H+ + Hexadecanoate (n-C16:0)  (cytosol)
   Genes: 585517.3.peg.142

138. Lysophospholipase L2 (2-acylglycerophosphotidate, n-C16:1)
   2-hexadec-9-enoyl-sn-glycerol 3-phosphate + H2O → Glycerol 3-phosphate + 2 H+ + Hexadecenoate (n-C16:1)  (cytosol)
   Genes: 585517.3.peg.142

139. Lysophospholipase L2 (2-acylglycerophosphotidate, n-C18:0), EC 3.1.1.5
   2-octadecanoyl-sn-glycerol 3-phosphate + H2O → Glycerol 3-phosphate + 2 H+ + octadecanoate (n-C18:0)  (cytosol)
   Genes: 585517.3.peg.142

140. Lysophospholipase L2 (2-acylglycerophosphotidate, n-C18:1)
   2-octadec-11-enoyl-sn-glycerol 3-phosphate + H2O → Glycerol 3-phosphate + 2 H+ + octadecenoate (n-C18:1)  (cytosol)
   Genes: 585517.3.peg.142

141. Lysophospholipase L2 (2-acylglycerophosphoethanolamine, n-C12:0)
   2-Acyl-sn-glycero-3-phosphoethanolamine (n-C12:0) + H2O → laurate + sn-Glycero-3-phosphoethanolamine + H+  (cytosol)
   Genes: 585517.3.peg.142

142. Lysophospholipase L2 (2-acylglycerophosphoethanolamine, n-C14:0)
   2-Acyl-sn-glycero-3-phosphoethanolamine (n-C14:0) + H2O → sn-Glycero-3-phosphoethanolamine + H+ + tetradecanoate (n-C14:0)  (cytosol)
   Genes: 585517.3.peg.142

143. Lysophospholipase L2 (2-acylglycerophosphoethanolamine, n-C14:1)
   2-Acyl-sn-glycero-3-phosphoethanolamine (n-C14:1) + H2O → sn-Glycero-3-phosphoethanolamine + H+ + tetradecenoate (n-C14:1)  (cytosol)
   Genes: 585517.3.peg.142

144. Lysophospholipase L2 (2-acylglycerophosphoethanolamine, n-C16:0), EC 3.1.1.5
   2-Acyl-sn-glycero-3-phosphoethanolamine (n-C16:0) + H2O → sn-Glycero-3-phosphoethanolamine + H+ + Hexadecanoate (n-C16:0)  (cytosol)
   Genes: 585517.3.peg.142

145. Lysophospholipase L2 (2-acylglycerophosphoethanolamine, n-C16:1)
   2-Acyl-sn-glycero-3-phosphoethanolamine (n-C16:1) + H2O → sn-Glycero-3-phosphoethanolamine + H+ + Hexadecenoate (n-C16:1)  (cytosol)
   Genes: 585517.3.peg.142

146. Lysophospholipase L2 (2-acylglycerophosphoethanolamine, n-C18:0), EC 3.1.1.5
   2-Acyl-sn-glycero-3-phosphoethanolamine (n-C18:0) + H2O → sn-Glycero-3-phosphoethanolamine + H+ + octadecanoate (n-C18:0)  (cytosol)
   Genes: 585517.3.peg.142

147. Lysophospholipase L2 (2-acylglycerophosphoethanolamine, n-C18:1)
   2-Acyl-sn-glycero-3-phosphoethanolamine (n-C18:1) + H2O → sn-Glycero-3-phosphoethanolamine + H+ + octadecenoate (n-C18:1)  (cytosol)
   Genes: 585517.3.peg.142

148. Lysophospholipase L2 (2-acylglycerophosphoglycerol, n-C12:0)
   2-Acyl-sn-glycero-3-phosphoglycerol (n-C12:0) + H2O → laurate + Glycerophosphoglycerol + H+  (cytosol)
   Genes: 585517.3.peg.142

149. Lysophospholipase L2 (2-acylglycerophosphoglycerol, n-C14:0)
   2-Acyl-sn-glycero-3-phosphoglycerol (n-C14:0) + H2O → Glycerophosphoglycerol + H+ + tetradecanoate (n-C14:0)  (cytosol)
   Genes: 585517.3.peg.142

150. Lysophospholipase L2 (2-acylglycerophosphoglycerol, n-C14:1)
   2-Acyl-sn-glycero-3-phosphoglycerol (n-C14:1) + H2O → Glycerophosphoglycerol + H+ + tetradecenoate (n-C14:1)  (cytosol)
   Genes: 585517.3.peg.142

151. Lysophospholipase L2 (2-acylglycerophosphoglycerol, n-C16:0)
   2-Acyl-sn-glycero-3-phosphoglycerol (n-C16:0) + H2O → Glycerophosphoglycerol + H+ + Hexadecanoate (n-C16:0)  (cytosol)
   Genes: 585517.3.peg.142

152. Lysophospholipase L2 (2-acylglycerophosphoglycerol, n-C16:1)
   2-Acyl-sn-glycero-3-phosphoglycerol (n-C16:1) + H2O → Glycerophosphoglycerol + H+ + Hexadecenoate (n-C16:1)  (cytosol)
   Genes: 585517.3.peg.142

153. Lysophospholipase L2 (2-acylglycerophosphoglycerol, n-C18:0)
   2-Acyl-sn-glycero-3-phosphoglycerol (n-C18:0) + H2O → Glycerophosphoglycerol + H+ + octadecanoate (n-C18:0)  (cytosol)
   Genes: 585517.3.peg.142

154. Lysophospholipase L2 (2-acylglycerophosphoglycerol, n-C18:1)
   2-Acyl-sn-glycero-3-phosphoglycerol (n-C18:1) + H2O → Glycerophosphoglycerol + H+ + octadecenoate (n-C18:1)  (cytosol)
   Genes: 585517.3.peg.142

Subsystem: Glycerophospholipid metabolism